1382927.3 (emmamglass/PATHGENN): Thiamine metabolism
Organism: Helicobacter pylori oki898
10 reactions and 8 genes.
The model file names no subsystems; reactions are grouped by the subsystem or pathway that their identifiers have in BiGG, VMH, KEGG or MetaCyc, so a group may be only a fragment of its pathway.
The model names genes by KEGG entries, such as hpyj:HPOKI898_06825. These are probably homologs, not this organism's own genes.

reaction | equation | compartment | EC | gene rule | PMID
Thiamin Hydrolase | Toxopyrimidine + 4-Methyl-5--2-hydroxyethyl-thiazole -> H2O + Thiamin | cytosol | 3.5.99.2 | hpyj:HPOKI898_06825 | -
Thiamine Pyrophosphokinase | Thiamin + ATP <-> AMP + TPP + H+ | cytosol | 2.7.6.2 | hpyo:HPOK113_1243 | -
Thiamin Diphosphate Phosphohydrolase | H2O + TPP <-> Phosphate + H+ + Thiamine phosphate | cytosol | 3.6.1.15 | psuu:Psuf_007680 | -
Tmp-Ppase | 4-Methyl-5--2-phosphoethyl-thiazole + 4-Amino-2-methyl-5-diphosphomethylpyrimidine + H+ <-> Thiamine phosphate + PPi | cytosol | 2.5.1.3 | hpyb:HPOKI102_02810 | -
Rxnqt-4191.D | H2O + Thiamine phosphate -> Phosphate + H+ + Thiamin | cytosol | 3.1.3.-, 3.1.3.100, 3.1.3.2 | psuu:Psuf_007680 | -
ATP:thiamin-phosphate phosphotransferase | ATP + Thiamine phosphate -> ADP + TPP | cytosol | 2.7.4.16 | vdn:NCTC11831_00854 | -
Hydroxyethylthiazole Kinase | ATP + 4-Methyl-5--2-hydroxyethyl-thiazole <-> ADP + H+ + 4-Methyl-5--2-phosphoethyl-thiazole | cytosol | 2.7.1.50 | hpyb:HPOKI102_02800 | -
Hydroxymethylpyrimidine Kinase (Phosphorylating) | ATP + Toxopyrimidine <-> ADP + H+ + 4-Amino-5-phosphomethyl-2-methylpyrimidine | cytosol | 2.7.1.49 | hpyj:HPOKI898_02805 | -
Hydroxymethylpyrimidine Phosphokinase | 4-Amino-5-phosphomethyl-2-methylpyrimidine + ATP <-> ADP + 4-Amino-2-methyl-5-diphosphomethylpyrimidine | cytosol | 2.7.4.7 | hpyj:HPOKI898_02805 | -
1-Deoxy-D-Xylulose-5-Phosphate Synthase | Pyruvate + H+ + Glyceraldehyde3-phosphate -> CO2 + 1-deoxy-D-xylulose5-phosphate | cytosol | 2.2.1.7 | hpyb:HPOKI102_02050 | -

Genes: hpyb:HPOKI102_02810, hpyo:HPOK113_1243, psuu:Psuf_007680, hpyj:HPOKI898_06825, hpyb:HPOKI102_02800, hpyj:HPOKI898_02805, vdn:NCTC11831_00854, hpyb:HPOKI102_02050